Genome-scale model of Yarrowia lipolytica W29 (yhong075-sketch/iyali26_gem): Exchange and demand reactions
Organism: Yarrowia lipolytica
4 reactions.

Boundary reactions, extracellular, leaves the system: isocitrate; erythritol; D-mannitol.

Boundary reactions, mitochondria, leaves the system: 5'-deoxyadenosine.